Pyrimidine synthesis in Staphylococcus sciuri subsp. sciuri Z8
Subsystem of AGORA 1.03 Staphylococcus sciuri subsp. sciuri Z8, a genome-scale metabolic model of Staphylococcus sciuri subsp. sciuri Z8. It holds 23 reactions and 16 genes.

1. Carbamoyl-Phosphate Synthase (Glutamine-Hydrolysing), EC 6.3.5.5
   2 ATP + L-glutamine + H2O + Bicarbonate -> 2 ADP + Carbamoyl phosphate + L-glutamate(1-) + 2 H+ + phosphate  (cytosol)
   Genes: g.244081.CDS.21

2. aspartate carbamoyltransferase, EC 2.1.3.2
   L-aspartate(1-) + Carbamoyl phosphate -> N-Carbamoyl-L-aspartate + H+ + phosphate  (cytosol)
   Genes: g.244081.CDS.939

3. Dihydroorotase, EC 3.5.2.3
   (S)-dihydroorotate + H2O <-> N-Carbamoyl-L-aspartate + H+  (cytosol)
   Genes: g.244081.CDS.816 or g.244081.CDS.1361

4. CTP Synthase (Glutamine), EC 6.3.4.2
   ATP + L-glutamine + H2O + UTP -> ADP + CTP + L-glutamate(1-) + 2 H+ + phosphate  (cytosol)
   Genes: g.244081.CDS.21 or g.244081.CDS.485

5. dihydoorotic acid dehydrogenase (quinone8)
   (S)-dihydroorotate + Ubiquinone-8 -> Orotate + Ubiquinol-8  (cytosol)
   Genes: g.244081.CDS.634 and g.244081.CDS.261

6. Orotidine-5-phosphate pyrophosphate phosphoribosyltransferase
   Orotate + 5-Phospho-alpha-D-ribose 1-diphosphate -> Orotidine 5-phosphate + Diphosphate  (cytosol)
   Genes: g.244081.CDS.975 or g.244081.CDS.1258

7. Orotidine-5-Phosphate Decarboxylase, EC 4.1.1.23
   H+ + Orotidine 5-phosphate -> CO2 + UMP  (cytosol)
   Genes: g.244081.CDS.839

8. dihydroorotic acid (menaquinone-8)
   (S)-dihydroorotate + Menaquinone 8 -> Menaquinol 8 + Orotate  (cytosol)
   Genes: g.244081.CDS.261 and g.244081.CDS.634

9. Uridine Kinase (ATP:Uridine), EC 2.7.1.213, 2.7.1.48
   ATP + Uridine -> ADP + H+ + UMP  (cytosol)
   Genes: g.244081.CDS.215

10. cytidine kinase (dCTP:Cytidine)
   Cytidine + dCTP -> CMP + dCDP + H+  (cytosol)
   Genes: g.244081.CDS.215

11. cytidine kinase (dUTP:Cytidine)
   Cytidine + dUTP -> CMP + dUDP + H+  (cytosol)
   Genes: g.244081.CDS.215

12. cytidine kinase (dATP:Cytidine)
   Cytidine + dATP -> CMP + dADP + H+  (cytosol)
   Genes: g.244081.CDS.215

13. cytidine kinase (dGTP:Cytidine)
   Cytidine + dGTP -> CMP + dGDP + H+  (cytosol)
   Genes: g.244081.CDS.215

14. cytidine kinase (dTTP:Cytidine)
   Cytidine + dTTP -> CMP + dTDP + H+  (cytosol)
   Genes: g.244081.CDS.215

15. uridine kinase (GTP:Uridine), EC 2.7.1.48
   GTP + Uridine -> GDP + H+ + UMP  (cytosol)
   Genes: g.244081.CDS.215

16. Urik3, EC 2.7.1.48
   ITP(3-) + Uridine -> H+ + IDP(3-) + UMP  (cytosol)
   Genes: g.244081.CDS.215

17. uridine kinase (UTP:Uridine)
   Uridine + UTP -> H+ + UDP + UMP  (cytosol)
   Genes: g.244081.CDS.215

18. uridine kinase (dCTP:Uridine)
   dCTP + Uridine -> dCDP + H+ + UMP  (cytosol)
   Genes: g.244081.CDS.215

19. uridine kinase (dUTP:Uridine)
   dUTP + Uridine -> dUDP + H+ + UMP  (cytosol)
   Genes: g.244081.CDS.215

20. uridine kinase (dATP:Uridine)
   dATP + Uridine -> dADP + H+ + UMP  (cytosol)
   Genes: g.244081.CDS.215

21. uridine kinase (dGTP:Uridine)
   dGTP + Uridine -> dGDP + H+ + UMP  (cytosol)
   Genes: g.244081.CDS.215

22. uridine kinase (dTTP:Uridine)
   dTTP + Uridine -> dTDP + H+ + UMP  (cytosol)
   Genes: g.244081.CDS.215

23. yUMP synthetase
   alpha-D-Ribose 5-phosphate + uracil <-> H2O + Pseudouridine 5-phosphate  (cytosol)
   Genes: (g.244081.CDS.1843 and g.244081.CDS.2112) or (unknown gene and g.244081.CDS.2344 and unknown gene and g.244081.CDS.1667 and g.244081.CDS.88 and unknown gene)

Genes: g.244081.CDS.939, g.244081.CDS.21, g.244081.CDS.485, g.244081.CDS.634, g.244081.CDS.261, g.244081.CDS.816, g.244081.CDS.1361, g.244081.CDS.839, g.244081.CDS.975, g.244081.CDS.1258, g.244081.CDS.215, g.244081.CDS.1843, g.244081.CDS.2112, g.244081.CDS.2344, g.244081.CDS.1667, g.244081.CDS.88